Phenylalanine, tyrosine and tryptophan biosynthesis in Mycobacterium sinensis
Subsystem of KBase model GCF_000214155.1, a genome-scale metabolic model of Mycobacterium sinensis. It holds 19 reactions and 16 genes.
The model file names no subsystems; reactions are grouped by the subsystem or pathway that their identifiers have in BiGG, VMH, KEGG or MetaCyc, so a group may be only a fragment of its pathway.

- NADP + Pretyrosine -> NADPH + CO2 + L-Tyrosine in the cytosol. L-arogenate:NADP+ oxidoreductase (EC 1.3.1.78, 1.3.1.79), encoded by JDM601_RS20155. KEGG R00733.
- ATP + Shikimate <-> ADP + H+ + 3-phosphoshikimate in the cytosol. ATP:shikimate 3-phosphotransferase (EC 2.7.1.71), encoded by JDM601_RS11735. KEGG R02412.
- Phosphoenolpyruvate + 3-phosphoshikimate <-> Phosphate + 5-O--1-Carboxyvinyl-3-phosphoshikimate in the cytosol. Phosphoenolpyruvate:3-phosphoshikimate 5-O-(1-carboxyvinyl)-transferase (EC 2.5.1.19), encoded by JDM601_RS14895. KEGG R03460.
- 5-O--1-Carboxyvinyl-3-phosphoshikimate -> Phosphate + Chorismate in the cytosol. 5-O-(1-Carboxyvinyl)-3-phosphoshikimate phosphate-lyase (chorismate-forming) (EC 4.2.3.5), encoded by JDM601_RS11740. KEGG R01714.
- L-Glutamine + Chorismate -> Pyruvate + L-Glutamate + H+ + Anthranilate in the cytosol. Chorismate pyruvate-lyase (amino-accepting) (EC 4.1.3.27), encoded by JDM601_RS10765 and JDM601_RS00080. KEGG R00986.
- Anthranilate + PRPP -> PPi + H+ + N-5-phosphoribosyl-anthranilate in the cytosol. N-(5-Phospho-D-ribosyl)anthranilate:pyrophosphate phosphoribosyl-transferase (EC 2.4.2.18), no gene assigned. KEGG R01073.
- N-5-phosphoribosyl-anthranilate -> 1-(2-carboxyphenylamino)-1-deoxyribulose 5-phosphate in the cytosol. N-(5-Phospho-beta-D-ribosyl)anthranilate ketol-isomerase (EC 5.3.1.24), no gene assigned. KEGG R03509.
- H+ + 1-(2-carboxyphenylamino)-1-deoxyribulose 5-phosphate -> H2O + CO2 + Indoleglycerol phosphate in the cytosol. 1-(2-Carboxyphenylamino)-1-deoxy-D-ribulose-5-phosphate carboxy-lyase(cyclizing) (EC 4.1.1.48), encoded by JDM601_RS10755. KEGG R03508.
- Indoleglycerol phosphate <-> Glyceraldehyde3-phosphate + indol in the cytosol. (1S,2R)-1-C-(indol-3-yl)glycerol 3-phosphate D-glyceraldehyde-3-phosphate-lyase (EC 4.1.2.8, 4.2.1.20), encoded by JDM601_RS10745 and JDM601_RS10750. KEGG R02340.
- L-Serine + indol -> H2O + L-Tryptophan in the cytosol. L-serine hydro-lyase (adding indole; L-tryptophan-forming) (EC 4.2.1.122, 4.2.1.20), encoded by JDM601_RS10745 and JDM601_RS10750. KEGG R00674.
- Chorismate -> Prephenate in the cytosol. Chorismate pyruvatemutase (EC 5.4.99.5), encoded by JDM601_RS02090. KEGG R01715.
- H+ + Prephenate -> H2O + CO2 + Phenylpyruvate in the cytosol. prephenate hydro-lyase (decarboxylating; phenylpyruvate-forming) (EC 4.2.1.51, 4.2.1.91), encoded by JDM601_RS20705. KEGG R01373.
- Oxaloacetate + Pretyrosine <-> L-Aspartate + Prephenate in the cytosol. L-arogenate:2-oxoglutarate aminotransferase (EC 2.6.1.57, 2.6.1.78), encoded by JDM601_RS20230. KEGG R01731.
- NH3 + Chorismate -> H2O + Pyruvate + H+ + Anthranilate in the cytosol. chorismate pyruvate-lyase (amino-accepting; anthranilate-forming) (EC 4.1.3.27), encoded by JDM601_RS10765 and JDM601_RS00080. KEGG R00985.
- NADP + Shikimate <-> NADPH + H+ + 3-Dehydroshikimate in the cytosol. Shikimate:NADP+ 3-oxidoreductase (EC 1.1.1.25, 1.1.1.282), encoded by JDM601_RS11755. KEGG R02413.
- H2O + Phosphoenolpyruvate + D-Erythrose4-phosphate -> Phosphate + DAHP in the cytosol. Phosphoenolpyruvate:D-erythrose-4-phosphate C-(1-carboxyvinyl)transferase (phosphate hydrolysing, 2-carboxy-2-oxoethyl-forming) (EC 2.5.1.54, 4.1.2.15), encoded by JDM601_RS08720. KEGG R01826.
- DAHP -> Phosphate + 5-Dehydroquinate in the cytosol. 2-Dehydro-3-deoxy-D-arabino-heptonate 7-phosphate phosphate-lyase (cyclyzing) (EC 4.2.3.4), encoded by JDM601_RS11730. KEGG R03083.
- 5-Dehydroquinate -> H2O + 3-Dehydroshikimate in the cytosol. 3-Dehydroquinate hydro-lyase (EC 4.2.1.10), encoded by JDM601_RS11725. KEGG R03084.
- NAD + Pretyrosine -> NADH + CO2 + L-Tyrosine in the cytosol. L-arogenate:NAD+ oxidoreductase (EC 1.3.1.43, 1.3.1.79), encoded by JDM601_RS20155. KEGG R00732.